myb71 (jotech/gapseq): 6-hydroxymethyl-dihydropterin diphosphate biosynthesis IV (Plasmodium)
Organism: an organism or community that the file does not name
5 reactions and 1 gene.

- H2O + GTP -> 2 H+ + Formate + 7,8-Dihydroneopterin 3'-triphosphate in the cytosol. GTP 7,8-8,9-dihydrolase (EC 3.5.4.16), encoded by MYb71_1_1344. KEGG R00424; MetaNetX MNXR100453.
- H2O + Formamidopyrimidine nucleoside triphosphate <-> H+ + Formate + 2,5-Diaminopyrimidine nucleoside triphosphate in the cytosol. formamidopyrimidine nucleoside triphosphate amidohydrolase (EC 3.5.4.16), encoded by MYb71_1_1344. MetaNetX MNXR105382.
- 2,5-Diaminopyrimidine nucleoside triphosphate <-> 2,5-Diamino-6-(5'-triphosphoryl-3',4'-trihydroxy-2'-oxopentyl)- amino-4-oxopyrimidine in the cytosol. 2,5-Diaminopyrimidine nucleoside triphosphate mutase (EC 3.5.4.16), encoded by MYb71_1_1344. KEGG R05048; MetaNetX MNXR105383.
- 2,5-Diamino-6-(5'-triphosphoryl-3',4'-trihydroxy-2'-oxopentyl)- amino-4-oxopyrimidine -> H2O + 7,8-Dihydroneopterin 3'-triphosphate in the cytosol. 2-Amino-4-hydroxy-6-(erythro-1,2,3-trihydroxypropyl) dihydropteridine triphosphate hydrolase (EC 3.5.4.16), encoded by MYb71_1_1344. KEGG R04639; MetaNetX MNXR105370.
- H2O + GTP -> H+ + Formamidopyrimidine nucleoside triphosphate in the cytosol. GTP 8,9-hydrolase (EC 3.5.4.16), encoded by MYb71_1_1344. MetaNetX MNXR105308.